A KEGG organism pathway
Organism: Methanothermobacter sp. THM-2 (Prokaryotes > Archaea > Methanobacteriota > Methanothermobacter)
Derived from the reference map by orthology, which does not show that the pathway is active here.
Only part of this genome's gene assignments is listed here.

Reaction sequence 1 (genes listed for only part of it):
1) L-Aspartate => 4-Phospho-L-aspartate. ATP + L-Aspartate <=> ADP + 4-Phospho-L-aspartate (R00480, EC 2.7.2.4). Catalysed by aspartate kinase: FZP68_00615.
2) 4-Phospho-L-aspartate => L-Aspartate 4-semialdehyde. L-Aspartate 4-semialdehyde + Orthophosphate + NADP+ <=> 4-Phospho-L-aspartate + NADPH + H+ (R02291, EC 1.2.1.11). Catalysed by aspartate-semialdehyde dehydrogenase: asd (FZP68_00630).
3) L-Aspartate 4-semialdehyde <=> L-Homoserine. L-Homoserine + NAD+ <=> L-Aspartate 4-semialdehyde + NADH + H+ (R01773, EC 1.1.1.3). Catalysed by homoserine dehydrogenase: FZP68_02835, FZP68_08875. Alternatively: L-Homoserine + NADP+ <=> L-Aspartate 4-semialdehyde + NADPH + H+ (R01775, EC 1.1.1.3). Catalysed by homoserine dehydrogenase: FZP68_02835, FZP68_08875.
4) L-Homoserine => O-Phospho-L-homoserine. Reaction R01771.
5) O-Phospho-L-homoserine => L-Threonine. O-Phospho-L-homoserine + H2O <=> L-Threonine + Orthophosphate (R01466, EC 4.2.3.1). Catalysed by threonine synthase: FZP68_08210.

Reaction sequence 2 (genes listed for only part of it):
1) 3-Phospho-D-glycerate <=> 3-Phosphonooxypyruvate. 3-Phospho-D-glycerate + NAD+ <=> 3-Phosphonooxypyruvate + NADH + H+ (R01513, EC 1.1.1.95). Catalysed by D-3-phosphoglycerate dehydrogenase / 2-oxoglutarate reductase: FZP68_04175.
2) 3-Phosphonooxypyruvate <=> O-Phospho-L-serine. Reaction R04173.
3) O-Phospho-L-serine => L-Serine. O-Phospho-L-serine + H2O <=> L-Serine + Orthophosphate (R00582, EC 3.1.3.3). Catalysed by phosphoserine phosphatase: serB (FZP68_05760).

Further reactions:
* Glycine <=> L-Serine. 5,10-Methylenetetrahydrofolate + Glycine + H2O <=> Tetrahydrofolate + L-Serine (R00945, EC 2.1.2.1). Catalysed by glycine hydroxymethyltransferase: FZP68_02105.
* Dihydrolipoylprotein => Lipoylprotein. Dihydrolipoylprotein + NAD+ <=> Lipoylprotein + NADH + H+ (R03815, EC 1.8.1.4). Catalysed by dihydrolipoyl dehydrogenase: FZP68_05855.
* L-Serine => L-Tryptophan. L-Serine + Indoleglycerol phosphate <=> L-Tryptophan + D-Glyceraldehyde 3-phosphate + H2O (R02722, EC 4.2.1.20). Catalysed by tryptophan synthase alpha chain: trpA (FZP68_05895); tryptophan synthase beta chain: trpB (FZP68_05890).
* 2-Phospho-D-glycerate <=> 3-Phospho-D-glycerate (R01518, EC 5.4.2.12). Catalysed by 2,3-bisphosphoglycerate-independent phosphoglycerate mutase: FZP68_05595, FZP68_08880.

The pathway described above: Glycine, serine and threonine metabolism - Methanothermobacter sp. THM-2
KEGG pathway metj00260
Class: Metabolism > Amino acid metabolism

Serine is derived from 3-phospho-D-glycerate, an intermediate of glycolysis, and glycine is derived from serine. Threonine is an essential amino acid, which animals cannot synthesize. In bacteria and plants, threonine is derived from aspartate.
